output_orthofinder_from_IAI1 (PaulineGHG/aucomana): lipid IVA biosynthesis (2,3-diamino-2,3-dideoxy-D-glucopyranose-containing)
Organism: an organism or community that the file does not name
5 reactions and 5 genes.

reaction | equation | compartment | EC | gene rule | PMID
UDP-3-O-acyl N-acetylglucosamine deacetylase | UDP-2-acetamido-2,3-dideoxy-3-{[(3R)-3-hydroxyhexadecanoyl]amino}-α-D-glucopyranose + H2O -> UDP-3-N-[(3R)-3-hydroxyhexanoyl]-α-3-amino-3-deoxy-D-glucosamine + acetate | cytosol | - | SF0093 | -
UDP-3-O-(3-hydroxymyristoyl)-glucosamine N-acyltransferase | a (3R)-3-hydroxydodecanoyl-[acp] + UDP-3-N-[(3R)-3-hydroxyhexanoyl]-α-3-amino-3-deoxy-D-glucosamine -> UDP-2-N-[(3R)-3-hydroxydodecanoyl]-3-N-[(3R)-3-hydroxyhexanoyl]-α-3-amino-3-deoxy-D-glucosamine + a soluble [acyl-carrier protein] + H+ | cytosol | - | SF0169 | -
UDP-2,3-diacylglucosamine pyrophosphatase | UDP-2-N-[(3R)-3-hydroxydodecanoyl]-3-N-[(3R)-3-hydroxyhexanoyl]-α-3-amino-3-deoxy-D-glucosamine + H2O -> lipid X (Brucella) + UMP + 2 H+ | cytosol | - | SF0455 | -
tetraacyldisaccharide-1-P synthase | lipid X (Brucella) + UDP-2-N-[(3R)-3-hydroxydodecanoyl]-3-N-[(3R)-3-hydroxyhexanoyl]-α-3-amino-3-deoxy-D-glucosamine -> dephospho-lipid IVA (Brucella) + UDP + H+ | cytosol | - | SF0172 | -
lipid A 4'kinase | dephospho-lipid IVA (Brucella) + ATP -> lipid IVA (Brucella) + ADP + H+ | cytosol | - | SF0911 | -